MetaDraft reactions bigg2v1-psd in Pseudomonas putida KT2440 (part 4 of 4)
Subsystem of MD1_refined (SystemsBioinformatics/pub-data), a genome-scale metabolic model of Pseudomonas putida KT2440. It holds 777 reactions and 729 genes.

reaction | equation | compartment | EC | gene rule | PMID
ETHSO3tex: Ethanesulfonate transport via diffusion (extracellular to periplasm) | Ethanesulfonate [extracellular space] <=> Ethanesulfonate [periplasm] | several | - | PP_0234 | -
ETHSO3abcpp: Ethanesulfonate transport via ABC system (periplasm) | ATP [cytosol] + Ethanesulfonate [periplasm] + H2O [cytosol] => ADP [cytosol] + Ethanesulfonate [cytosol] + H+ [cytosol] + Phosphate [cytosol] | several | - | (PP_0237 and PP_0240 and PP_0239) or (PP_0233 and PP_0232 and PP_0231) | -
FACOAL100t2pp: Fatty-acid-CoA ligase (decanoate transport via vectoral Co-A coupling) | ATP [cytosol] + CoA [cytosol] + Decanoate (n-C10:0) [periplasm] + H+ [periplasm] => AMP [cytosol] + Decanoyl-CoA (n-C10:0CoA) [cytosol] + H+ [cytosol] + Diphosphate [cytosol] | several | - | PP_4549 or PP_2213 or PP_4550 | -
FACOAL120t2pp: Fatty-acid-CoA ligase (dodecanoate transport via vectoral Co-A coupling) | ATP [cytosol] + CoA [cytosol] + Dodecanoate (n-C12:0) [periplasm] + H+ [periplasm] => AMP [cytosol] + Dodecanoyl-CoA (n-C12:0CoA) [cytosol] + H+ [cytosol] + Diphosphate [cytosol] | several | - | PP_2213 or PP_4549 or PP_4550 | -
FACOAL140t2pp: Fatty-acid-CoA ligase (tetradecanoate transport via vectoral Co-A coupling) | ATP [cytosol] + CoA [cytosol] + H+ [periplasm] + Tetradecanoate (n-C14:0) [periplasm] => AMP [cytosol] + H+ [cytosol] + Diphosphate [cytosol] + Tetradecanoyl-CoA (n-C14:0CoA) [cytosol] | several | - | PP_2213 or PP_4549 or PP_4550 | -
FACOAL160t2pp: Fatty-acid-CoA ligase (hexadecanoate transport via vectoral Co-A coupling) | ATP [cytosol] + CoA [cytosol] + H+ [periplasm] + Hexadecanoate (n-C16:0) [periplasm] => AMP [cytosol] + H+ [cytosol] + Palmitoyl-CoA (n-C16:0CoA) [cytosol] + Diphosphate [cytosol] | several | - | PP_2213 or PP_4549 or PP_4550 | -
FACOAL60t2pp: Fatty-acid-CoA ligase (hexanoate transport via vectoral Co-A coupling) | ATP [cytosol] + CoA [cytosol] + H+ [periplasm] + Hexanoate (n-C6:0) [periplasm] => AMP [cytosol] + H+ [cytosol] + Hexanoyl-CoA (n-C6:0CoA) [cytosol] + Diphosphate [cytosol] | several | - | PP_2213 or PP_4549 or PP_4550 | -
FACOAL80t2pp: Fatty-acid-CoA ligase (octanoate transport via vectoral Co-A coupling) | ATP [cytosol] + CoA [cytosol] + H+ [periplasm] + Octanoate (n-C8:0) [periplasm] => AMP [cytosol] + H+ [cytosol] + Octanoyl-CoA (n-C8:0CoA) [cytosol] + Diphosphate [cytosol] | several | - | PP_2213 or PP_4549 or PP_4550 | -
FE2abc: Iron (II) transport via ABC system | ATP [cytosol] + Fe2+ [extracellular space] + H2O [cytosol] => ADP [cytosol] + Fe2+ [cytosol] + H+ [cytosol] + Phosphate [cytosol] | several | - | PP_1078 and PP_4882 and PP_4881 | -
FCLT: Ferrochelatase | Fe2+ + Protoporphyrin => 2 H+ + Protoheme | cytosol | 4.99.1.1 | PP_0744 | -
FUMt2_2pp: Fumarate transport via proton symport (2 H) (periplasm) | Fumarate [periplasm] + 2 H+ [periplasm] => Fumarate [cytosol] + 2 H+ [cytosol] | several | - | PP_1188 | -
GADOX: Gallic acid dioxygenase | Gallic acid + O2 => 2 H+ + 4-oxalomesaconate (keto form) | cytosol | 1.13.11.57, 1.13.11.8 | PP_2518 | -
GLCtex: Glucose transport via diffusion (extracellular to periplasm) | D-Glucose [extracellular space] <=> D-Glucose [periplasm] | several | - | PP_1019 or PP_1445 | -
GLCabcpp: D-glucose transport via ABC system (periplasm) | ATP [cytosol] + D-Glucose [periplasm] + H2O [cytosol] => ADP [cytosol] + D-Glucose [cytosol] + H+ [cytosol] + Phosphate [cytosol] | several | 3.6.3.17 | PP_1018 and PP_1015 and PP_1016 and PP_1017 | -
HEX1: Hexokinase (D-glucose:ATP) | ATP + D-Glucose => ADP + D-Glucose 6-phosphate + H+ | cytosol | 2.7.1.1, 2.7.1.2 | PP_1011 | -
G6PDH2r: Glucose 6-phosphate dehydrogenase | D-Glucose 6-phosphate + NADP+ => 6-phospho-D-glucono-1,5-lactone + H+ + NADPH | cytosol | 1.1.1.363, 1.1.1.49 | PP_1022 | -
PGL: 6-phosphogluconolactonase | 6-phospho-D-glucono-1,5-lactone + H2O => 6-Phospho-D-gluconate + H+ | cytosol | 3.1.1.31 | PP_1023 | -
EDD: 6-phosphogluconate dehydratase | 6-Phospho-D-gluconate => 2-Dehydro-3-deoxy-D-gluconate 6-phosphate + H2O | cytosol | 4.2.1.12 | PP_1010 | -
EDA: 2-dehydro-3-deoxy-phosphogluconate aldolase | 2-Dehydro-3-deoxy-D-gluconate 6-phosphate => Glyceraldehyde 3-phosphate + Pyruvate | cytosol | 4.1.2.14, 4.1.2.55 | PP_1024 | -
GND: Phosphogluconate dehydrogenase | 6-Phospho-D-gluconate + NADP+ => CO2 + NADPH + D-Ribulose 5-phosphate | cytosol | 1.1.1.351, 1.1.1.44 | PP_4043 | -
PGLCNDH: Phosphogluconate 2 dehydrogenase | 6-Phospho-2-dehydro-D-gluconate + NADPH <=> 6-Phospho-D-gluconate + 2 H+ + NADP+ | cytosol | 1.1.1.43 | PP_3376 | -
G6PI: Glucose 6 phosphate isomerase | D-Glucose 6-phosphate <=> Beta D glucose 6 phosphate | cytosol | 5.1.3.15, 5.3.1.9 | PP_1808 | -
G6PBDH: Beta-D-Glucose-6-phosphate NADP+ 1-oxoreductase | Beta D glucose 6 phosphate + NADP+ => 6-phospho-D-glucono-1,5-lactone + H+ + NADPH | cytosol | 1.1.1.363, 1.1.1.49 | PP_1022 | -
PGMT: Phosphoglucomutase | D-Glucose 1-phosphate <=> D-Glucose 6-phosphate | cytosol | 5.4.2.2, 5.4.2.5, 5.4.2.8 | PP_1777 | -
GLCDpp: Glucose dehydrogenase (ubiquinone-8 as acceptor) (periplasm) | D-Glucose [periplasm] + H2O [periplasm] + Ubiquinone-8 [cytosol] => D-Gluconate [periplasm] + H+ [periplasm] + Ubiquinol-8 [cytosol] | several | - | PP_1444 | -
GADktpp | FAD [cytosol] + D-Gluconate [periplasm] <=> 2-Dehydro-D-gluconate [periplasm] + FADH2 [cytosol] | several | 1.1.99.3 | PP_3382 and PP_3383 | -
2DHGLCNkt_tpp: 2DHGLCNkt tpp | 2-Dehydro-D-gluconate [periplasm] + H+ [periplasm] => 2-Dehydro-D-gluconate [cytosol] + H+ [cytosol] | several | - | PP_3377 | -
2DHGLCK: Dehydrogluconokinase | 2-Dehydro-D-gluconate + ATP + 2 H+ => 6-Phospho-2-dehydro-D-gluconate + ADP | cytosol | 2.7.1.13 | PP_3378 | -
GLCNt2rpp: D-gluconate transport via proton symport, reversible (periplasm) | D-Gluconate [periplasm] + H+ [periplasm] <=> D-Gluconate [cytosol] + H+ [cytosol] | several | - | PP_3417 | -
GNK: Gluconokinase | ATP + D-Gluconate => 6-Phospho-D-gluconate + ADP + H+ | cytosol | 2.7.1.12 | PP_3416 | -
GLUtex: L-glutamate transport via diffusion (extracellular to periplasm) | L-Glutamate [extracellular space] <=> L-Glutamate [periplasm] | several | - | PP_0883 | -
GLUabcpp: L-glutamate transport via ABC system (periplasm) | ATP [cytosol] + L-Glutamate [periplasm] + H2O [cytosol] => ADP [cytosol] + L-Glutamate [cytosol] + H+ [cytosol] + Phosphate [cytosol] | several | 3.6.3.21 | (PP_1297 and PP_1300 and PP_1298 and PP_1299) or (PP_1069 and PP_1068 and PP_1070 and PP_1071) | -
GLUt4pp: Na+/glutamate symport (periplasm) | L-Glutamate [periplasm] + Sodium [periplasm] => L-Glutamate [cytosol] + Sodium [cytosol] | several | - | PP_0996 | -
GLYALDtpp: Glyceraldehyde facilitated diffusion (periplasm) | D-Glyceraldehyde [periplasm] <=> D-Glyceraldehyde [cytosol] | several | - | PP_1076 | -
GLYBabcpp: Glycine betaine transport via ABC system (periplasm) | ATP [cytosol] + Glycine betaine [periplasm] + H2O [cytosol] => ADP [cytosol] + Glycine betaine [cytosol] + H+ [cytosol] + Phosphate [cytosol] | several | - | (PP_0295 and PP_0294 and PP_0296) or ((PP_0871 or PP_0869) and PP_0870 and PP_0868) | -
GLYCLTt2rpp: Glycolate transport via proton symport, reversible (periplasm) | Glycolate [periplasm] + H+ [periplasm] <=> Glycolate [cytosol] + H+ [cytosol] | several | - | PP_4735 | -
GLYCTO1: Glycolate oxidase | Glycolate + O2 => Glyoxylate + Hydrogen peroxide | cytosol | 1.1.3.15 | PP_3746 and PP_3747 and PP_3745 | -
GLYK: Glycerol kinase | ATP + Glycerol => ADP + Glycerol 3-phosphate + H+ | cytosol | 2.7.1.30 | PP_1075 | -
G3PAT120: Glycerol-3-phosphate acyltransferase (C12:0) | Dodecanoyl-ACP (n-C12:0ACP) + Glycerol 3-phosphate => 1-dodecanoyl-sn-glycerol 3-phosphate + Acyl carrier protein | cytosol | 2.3.1.15 | PP_1520 | -
AGPAT120: 1-tetradecanoyl-sn-glycerol 3-phosphate O-acyltransferase (n-C12:0) | 1-dodecanoyl-sn-glycerol 3-phosphate + Dodecanoyl-ACP (n-C12:0ACP) => Acyl carrier protein + 1,2-didodecanoyl-sn-glycerol 3-phosphate | cytosol | 2.3.1.51 | PP_1844 | -
G3PAT160: Glycerol-3-phosphate acyltransferase (C16:0) | Glycerol 3-phosphate + Palmitoyl-ACP (n-C16:0ACP) => 1-hexadecanoyl-sn-glycerol 3-phosphate + Acyl carrier protein | cytosol | 2.3.1.15 | PP_1520 | -
AGPAT160: 1-hexadecanoyl-sn-glycerol 3-phosphate O-acyltransferase (n-C16:0) | 1-hexadecanoyl-sn-glycerol 3-phosphate + Palmitoyl-ACP (n-C16:0ACP) => Acyl carrier protein + 1,2-dihexadecanoyl-sn-glycerol 3-phosphate | cytosol | 2.3.1.51 | PP_1844 | -
G3PAT161: Glycerol-3-phosphate acyltransferase (C16:1) | Glycerol 3-phosphate + Cis-hexadec-9-enoyl-[acyl-carrier protein] (n-C16:1) => 1-hexadec-9-enoyl-sn-glycerol 3-phosphate + Acyl carrier protein | cytosol | 2.3.1.15 | PP_1520 | -
AGPAT161: 1-hexadec-7-enoyl-sn-glycerol 3-phosphate O-acyltransferase (n-C16:1) | 1-hexadec-9-enoyl-sn-glycerol 3-phosphate + Cis-hexadec-9-enoyl-[acyl-carrier protein] (n-C16:1) => Acyl carrier protein + 1,2-dihexadec-9-enoyl-sn-glycerol 3-phosphate | cytosol | 2.3.1.51 | PP_1844 | -
G3PAT180: Glycerol-3-phosphate acyltransferase (C18:0) | Glycerol 3-phosphate + Octadecanoyl-ACP (n-C18:0ACP) => 1-octadecanoyl-sn-glycerol 3-phosphate + Acyl carrier protein | cytosol | 2.3.1.15 | PP_1520 | -
AGPAT180: 1-octadecanoyl-sn-glycerol 3-phosphate O-acyltransferase (n-C18:0) | 1-octadecanoyl-sn-glycerol 3-phosphate + Octadecanoyl-ACP (n-C18:0ACP) => Acyl carrier protein + 1,2-dioctadecanoyl-sn-glycerol 3-phosphate | cytosol | 2.3.1.51 | PP_1844 | -
G3PAT181: Glycerol-3-phosphate acyltransferase (C18:1) | Glycerol 3-phosphate + Cis-octadec-11-enoyl-[acyl-carrier protein] (n-C18:1) => 1-octadec-11-enoyl-sn-glycerol 3-phosphate + Acyl carrier protein | cytosol | 2.3.1.15 | PP_1520 | -
AGPAT181: 1-octadec-7-enoyl-sn-glycerol 3-phosphate O-acyltransferase (n-C18:1) | 1-octadec-11-enoyl-sn-glycerol 3-phosphate + Cis-octadec-11-enoyl-[acyl-carrier protein] (n-C18:1) => Acyl carrier protein + 1,2-dioctadec-11-enoyl-sn-glycerol 3-phosphate | cytosol | 2.3.1.51 | PP_1844 | -
G3PD: Glycerol-3-phosphate dehydrogenase (FAD) | FAD + Glycerol 3-phosphate => Dihydroxyacetone phosphate + FADH2 | cytosol | 1.1.5.3, 1.1.99.5 | PP_1073 | -
GLYtex: Glycine transport via diffusion (extracellular to periplasm) | Glycine [extracellular space] <=> Glycine [periplasm] | several | - | PP_0883 | -
GTPCI: GTP cyclohydrolase I | GTP + H2O => 2-Amino-4-hydroxy-6-(erythro-1,2,3-trihydroxypropyl)dihydropteridine triphosphate + Formate + H+ | cytosol | 3.5.4.16 | PP_2512 or PP_1823 | -
DNTPPA: Dihydroneopterin triphosphate pyrophosphatase | 2-Amino-4-hydroxy-6-(erythro-1,2,3-trihydroxypropyl)dihydropteridine triphosphate + H2O => Dihydroneopterin monophosphate + H+ + Diphosphate | cytosol | 3.6.1.67 | PP_4261 or PP_5139 | -
DNMPPA: Dihydroneopterin monophosphate dephosphorylase | Dihydroneopterin monophosphate + H2O => Dihydroneopterin + Phosphate | cytosol | 3.6.1.- | PP_4261 or PP_5139 | -
DHNPA: Dihydroneopterin aldolase | Dihydroneopterin => 2 Amino 4 hydroxy 6 hydroxymethyl 7 8 dihydropteridine + Glycolaldehyde + H+ | cytosol | - | PP_0392 | -
HPPK: 2-amino-4-hydroxy-6-hydroxymethyldihydropteridine diphosphokinase | 2 Amino 4 hydroxy 6 hydroxymethyl 7 8 dihydropteridine + ATP => 2 Amino 4 hydroxy 6 hydroxymethyl 7 8 dihydropteridine diphosphate + AMP + H+ | cytosol | - | PP_4698 | -
GTPCII: GTP cyclohydrolase II | GTP + 3 H2O => 2 5 Diamino 6 hydroxy 4 5 phosphoribosylamino pyrimidine + Formate + 2 H+ + Diphosphate | cytosol | - | PP_0516 or PP_0522 or PP_3813 | -
DHPPDA: Diaminohydroxyphosphoribosylaminopyrimidine deaminase | 2 5 Diamino 6 hydroxy 4 5 phosphoribosylamino pyrimidine + H2O + H+ => 5-Amino-6-(5'-phosphoribosylamino)uracil + Ammonium | cytosol | - | PP_0514 | -
APRAUR: 5-amino-6-(5-phosphoribosylamino)uracil reductase | 5-Amino-6-(5'-phosphoribosylamino)uracil + H+ + NADPH => 5-Amino-6-(5'-phosphoribitylamino)uracil + NADP+ | cytosol | 1.1.1.193 | PP_0514 | -
PMDPHT: Pyrimidine phosphatase | 5-Amino-6-(5'-phosphoribitylamino)uracil + H2O => 4-(1-D-Ribitylamino)-5-aminouracil + Phosphate | cytosol | 3.1.3.-, 3.1.3.104 | PP_4565 | -
GTPDPK: GTP diphosphokinase | ATP + GTP => AMP + Guanosine 3'-diphosphate 5'-triphosphate + H+ | cytosol | 2.7.6.5 | PP_1656 | -
GTPDPDP: Guanosine-5'-triphosphate,3'-diphosphate diphosphatase | Guanosine 3'-diphosphate 5'-triphosphate + H2O <=> H+ + Phosphate + Guanosine 3',5'-bis(diphosphate) | cytosol | 3.6.1.11, 3.6.1.40 | PP_5216 | -
PPGPPDP: Guanosine-3',5'-bis(diphosphate) 3'-diphosphatase | H2O + Guanosine 3',5'-bis(diphosphate) => GDP + Diphosphate | cytosol | 3.1.7.2 | PP_5302 | -
H2CO3D: Carboxylic acid dissociation | CO2 + H2O <=> Carbonic acid | cytosol | 4.2.1.1 | PP_0100 | -
HACD1i: 3-hydroxyacyl-CoA dehydrogenase (acetoacetyl-CoA) | (S)-3-Hydroxybutanoyl-CoA + NAD+ => Acetoacetyl-CoA + H+ + NADH | cytosol | 1.1.1.35 | PP_2136 or PP_2214 | -
HACD2i: 3-hydroxyacyl-CoA dehydrogenase (3-oxohexanoyl-CoA) | (S)-3-Hydroxyhexanoyl-CoA + NAD+ => 3-Oxohexanoyl-CoA + H+ + NADH | cytosol | 1.1.1.211, 1.1.1.35 | PP_2136 or PP_2214 | -
ACACT2r: Acetyl-CoA C-acyltransferase (butanoyl-CoA) (r) | 3-Oxohexanoyl-CoA + CoA => Acetyl-CoA + Butanoyl-CoA | cytosol | 2.3.1.16, 2.3.1.9 | PP_2137 or PP_2215 | -
HACD3i: 3-hydroxyacyl-CoA dehydrogenase (3-oxooctanoyl-CoA) | (S)-3-Hydroxyoctanoyl-CoA + NAD+ => 3-Oxooctanoyl-CoA + H+ + NADH | cytosol | 1.1.1.211, 1.1.1.35 | PP_2136 or PP_2214 | -
ACACT3r: Acetyl-CoA C-acyltransferase (hexanoyl-CoA) (r) | 3-Oxooctanoyl-CoA + CoA => Acetyl-CoA + Hexanoyl-CoA (n-C6:0CoA) | cytosol | 2.3.1.9 | PP_2137 | -
HACD4i: 3-hydroxyacyl-CoA dehydrogenase (3-oxodecanoyl-CoA) | (S)-3-Hydroxydecanoyl-CoA + NAD+ => 3-Oxodecanoyl-CoA + H+ + NADH | cytosol | 1.1.1.211, 1.1.1.35 | PP_2136 or PP_2214 | -
ACACT4r: Acetyl-CoA C-acyltransferase (octanoyl-CoA) (r) | 3-Oxodecanoyl-CoA + CoA => Acetyl-CoA + Octanoyl-CoA (n-C8:0CoA) | cytosol | 2.3.1.16, 2.3.1.9 | PP_2137 | -
HACD5i: 3-hydroxyacyl-CoA dehydrogenase (3-oxododecanoyl-CoA) | (S)-3-Hydroxydodecanoyl-CoA + NAD+ => 3-Oxododecanoyl-CoA + H+ + NADH | cytosol | 1.1.1.211, 1.1.1.35 | PP_2136 or PP_2214 | -
ACACT5r: Acetyl-CoA C-acyltransferase (decanoyl-CoA) (r) | 3-Oxododecanoyl-CoA + CoA => Acetyl-CoA + Decanoyl-CoA (n-C10:0CoA) | cytosol | 2.3.1.9 | PP_2137 | -
HACD6i: 3-hydroxyacyl-CoA dehydrogenase (3-oxotetradecanoyl-CoA) | (S)-3-Hydroxytetradecanoyl-CoA + NAD+ => 3-Oxotetradecanoyl-CoA + H+ + NADH | cytosol | 1.1.1.211, 1.1.1.35 | PP_2136 or PP_2214 | -
ACACT6r: Acetyl-CoA C-acyltransferase (dodecanoyl-CoA) (r) | 3-Oxotetradecanoyl-CoA + CoA => Acetyl-CoA + Dodecanoyl-CoA (n-C12:0CoA) | cytosol | 2.3.1.16, 2.3.1.9 | PP_2137 | -
HACD7i: 3-hydroxyacyl-CoA dehydrogenase (3-oxohexadecanoyl-CoA) | (S)-3-Hydroxyhexadecanoyl-CoA + NAD+ => 3-Oxohexadecanoyl-CoA + H+ + NADH | cytosol | 1.1.1.211, 1.1.1.35 | PP_2136 or PP_2214 | -
ACACT7r: Acetyl-CoA C-acyltransferase (tetradecanoyl-CoA) (r) | 3-Oxohexadecanoyl-CoA + CoA => Acetyl-CoA + Tetradecanoyl-CoA (n-C14:0CoA) | cytosol | 2.3.1.155, 2.3.1.16, 2.3.1.9 | PP_2137 | -
HIBDkt: 3-hydroxyisobutyrate dehydrogenase | 3-Hydroxy-2-methylpropanoate + NAD+ => H+ + (S)-Methylmalonate semialdehyde + NADH | cytosol | 1.1.1.35 | PP_4666 | -
MMTSAO: (S)-Methylmalonate semialdehyde:NAD+ oxidoreductase (CoA-propanoylating) | CoA + (S)-Methylmalonate semialdehyde + NAD+ => CO2 + NADH + Propanoyl-CoA | cytosol | 1.2.1.27 | PP_0597 or PP_4667 | -
HIStex: L-histidine transport via diffusion (extracellular to periplasm) | L-Histidine [extracellular space] <=> L-Histidine [periplasm] | several | - | PP_0799 | -
HISabcpp: L-histidine transport via ABC system (periplasm) | ATP [cytosol] + H2O [cytosol] + L-Histidine [periplasm] => ADP [cytosol] + H+ [cytosol] + L-Histidine [cytosol] + Phosphate [cytosol] | several | 3.6.3.21 | PP_1297 and PP_1300 and PP_1298 and PP_1299 | -
HMGL: Hydroxymethylglutaryl-CoA lyase | Hydroxymethylglutaryl CoA => Acetoacetate + Acetyl-CoA | cytosol | 4.1.3.4 | PP_3540 | -
HMPK1: Hydroxymethylpyrimidine kinase (ATP) | 4-Amino-5-hydroxymethyl-2-methylpyrimidine + ATP => 4-Amino-2-methyl-5-phosphomethylpyrimidine + ADP + H+ | cytosol | 2.7.1.49 | PP_4782 | -
ICITtex: Citrate transport via diffusion extracellular to periplasm | Isocitrate [extracellular space] <=> Isocitrate [periplasm] | several | - | PP_1419 | -
ILEabcpp: L-isoleucine transport via ABC system (periplasm) | ATP [cytosol] + H2O [cytosol] + L-Isoleucine [periplasm] => ADP [cytosol] + H+ [cytosol] + L-Isoleucine [cytosol] + Phosphate [cytosol] | several | - | (PP_1138 and PP_1139 and PP_1141 and PP_1137 and PP_1140) or (PP_1297 and PP_1300 and PP_1298 and PP_1299) or (PP_4863 and PP_4866 and PP_4867 and PP_4864 and PP_4865) | -
ILETRS: Isoleucyl-tRNA synthetase | ATP + L-Isoleucine + TRNA(Ile) => AMP + L-Isoleucyl-tRNA(Ile) + Diphosphate | cytosol | 6.1.1.5 | PP_0603 | -
IPMD: 3-isopropylmalate dehydrogenase | 3-Carboxy-2-hydroxy-4-methylpentanoate + NAD+ <=> 3-Carboxy-4-methyl-2-oxopentanoate + H+ + NADH | cytosol | 1.1.1.85 | PP_1988 | -
IPPMIa: 3-isopropylmalate dehydratase | 3-Carboxy-2-hydroxy-4-methylpentanoate <=> 2-Isopropylmaleate + H2O | cytosol | 4.2.1.33 | PP_1986 and PP_1985 | -
ISETACtex: Isethionate transport via diffusion (extracellular to periplasm) | Isethionic acid [extracellular space] <=> Isethionic acid [periplasm] | several | - | PP_0234 | -
ISETACabcpp: Isethionate transport via ABC system (periplasm) | ATP [cytosol] + H2O [cytosol] + Isethionic acid [periplasm] => ADP [cytosol] + H+ [cytosol] + Isethionic acid [cytosol] + Phosphate [cytosol] | several | - | (PP_0233 and PP_0232 and PP_0231) or (PP_0237 and PP_0240 and PP_0239) | -
L_LACt2rpp: L-lactate reversible transport via proton symport (periplasm) | H+ [periplasm] + L-Lactate [periplasm] <=> H+ [cytosol] + L-Lactate [cytosol] | several | - | PP_4735 | -
L_LACD2: L-Lactate dehydrogenase (ubiquinone) | L-Lactate + Ubiquinone-8 => Pyruvate + Ubiquinol-8 | cytosol | 1.1.2.3 | PP_4736 | -
LEUabcpp: L-leucine transport via ABC system (periplasm) | ATP [cytosol] + H2O [cytosol] + L-Leucine [periplasm] => ADP [cytosol] + H+ [cytosol] + L-Leucine [cytosol] + Phosphate [cytosol] | several | - | (PP_1138 and PP_1139 and PP_1141 and PP_1137 and PP_1140) or (PP_4863 and PP_4866 and PP_4867 and PP_4864 and PP_4865) or (PP_1297 and PP_1300 and PP_1298 and PP_1299) | -
LEUTRS: Leucyl-tRNA synthetase | ATP + L-Leucine + TRNA(Leu) => AMP + L-Leucyl-tRNA(Leu) + Diphosphate | cytosol | 6.1.1.4 | PP_4794 | -
LYStex: L-lysine transport via diffusion (extracellular to periplasm) | L-Lysine [extracellular space] <=> L-Lysine [periplasm] | several | - | PP_1206 | -
LYSabcpp: L-lysine transport via ABC system (periplasm) | ATP [cytosol] + H2O [cytosol] + L-Lysine [periplasm] => ADP [cytosol] + H+ [cytosol] + L-Lysine [cytosol] + Phosphate [cytosol] | several | 3.6.3.21 | (PP_4483 and PP_4484 and PP_4485 and PP_4486) or (PP_3593 and PP_3597 and PP_3596 and PP_3594) or (PP_0282 and PP_0283 and PP_0280 and PP_0281) | -
LYSMO: Lysine oxygenase | L-Lysine + O2 => 5-Aminopentanamide + CO2 + H2O + H+ | cytosol | 1.13.12.2 | PP_0383 | -
APENTAMAH | 5-Aminopentanamide + H2O => 5-Aminopentanoate + Ammonia | cytosol | 3.5.1.30 | PP_0382 | -
LYSTRS: Lysyl-tRNA synthetase | ATP + L-Lysine + TRNA(Lys) => AMP + L-Lysine-tRNA (Lys) + Diphosphate | cytosol | 6.1.1.6 | PP_1496 | -
MALt2_2pp: Malate transport via proton symport (2 H) (periplasm) | 2 H+ [periplasm] + L-Malate [periplasm] => 2 H+ [cytosol] + L-Malate [cytosol] | several | - | PP_1188 | -
METabcpp: L-methionine transport via ABC system (periplasm) | ATP [cytosol] + H2O [cytosol] + L-Methionine [periplasm] => ADP [cytosol] + H+ [cytosol] + L-Methionine [cytosol] + Phosphate [cytosol] | several | - | PP_1297 and PP_1300 and PP_1298 and PP_1299 | -
MSO3tex: Methanesulfonate transport via diffusion (extracellular to periplasm) | Methanesulfonate [extracellular space] <=> Methanesulfonate [periplasm] | several | - | PP_0234 | -
MSO3abcpp: Methanesulfonate transport via ABC system (periplasm) | ATP [cytosol] + H2O [cytosol] + Methanesulfonate [periplasm] => ADP [cytosol] + H+ [cytosol] + Methanesulfonate [cytosol] + Phosphate [cytosol] | several | - | (PP_0237 and PP_0240 and PP_0239) or (PP_0233 and PP_0232 and PP_0231) | -
NADH16pp: NADH dehydrogenase (ubiquinone-8 & 3 protons) (periplasm) | 4 H+ [cytosol] + NADH [cytosol] + Ubiquinone-8 [cytosol] => 3 H+ [periplasm] + NAD+ [cytosol] + Ubiquinol-8 [cytosol] | several | 1.6.5.3 | PP_4123 and PP_4122 and PP_4121 and PP_4120 and PP_4130 and PP_4131 and PP_4125 and PP_4124 and PP_4129 and PP_4128 and PP_4119 and PP_4127 and PP_4126 | -
NADH5: NADH dehydrogenase (ubiquinone-8 ) | H+ + NADH + Ubiquinone-8 => NAD+ + Ubiquinol-8 | cytosol | - | PP_0626 | -
NADK: NAD kinase | ATP + NAD+ => ADP + H+ + NADP+ | cytosol | 2.7.1.23 | PP_2012 | -
NADPHQR2: NADPH Quinone Reductase (Ubiquinone-8) | H+ + NADPH + Ubiquinone-8 => NADP+ + Ubiquinol-8 | cytosol | - | PP_3606 or PP_0072 | -
NADTRHD: NAD transhydrogenase | NAD+ + NADPH <=> NADH + NADP+ | cytosol | 1.6.1.1, 1.6.1.2, 1.6.1.3 | PP_2151 | -
NAt3_1p5pp: Sodium proton antiporter (H:NA is 1.5) (periplasm) | 3 H+ [periplasm] + 2 Sodium [cytosol] => 3 H+ [cytosol] + 2 Sodium [periplasm] | several | - | PP_4031 | -
NAt3_2pp: Sodium proton antiporter (H:NA is 2) (periplasm) | 2 H+ [periplasm] + Sodium [cytosol] => 2 H+ [cytosol] + Sodium [periplasm] | several | - | PP_1132 | -
NDPK1: Nucleoside-diphosphate kinase (ATP:GDP) | ATP + GDP <=> ADP + GTP | cytosol | 2.7.4.6 | PP_0849 | -
NH4tpp: Ammonia reversible transport (periplasm) | Ammonium [periplasm] <=> Ammonium [cytosol] | several | - | PP_5233 | -
NI2uabcpp: Nickel transport via ABC system (uptake, periplasm) | ATP [cytosol] + H2O [cytosol] + Nickel [periplasm] => ADP [cytosol] + H+ [cytosol] + Nickel [cytosol] + Phosphate [cytosol] | several | 3.6.3.24 | PP_3346 and PP_3344 and PP_3345 and PP_3342 and PP_3343 | -
NO2t2rpp: Nitrite transport in via proton symport, reversible (periplasm) | H+ [periplasm] + Nitrite [periplasm] <=> H+ [cytosol] + Nitrite [cytosol] | several | - | PP_1156 | -
NTRIR2x: Nitrite Reductase (NADH) | 5 H+ + 3 NADH + Nitrite => 2 H2O + 3 NAD+ + Ammonium | cytosol | 1.7.1.15, 1.7.1.4 | PP_1705 and PP_1706 | -
NTD10pp: 5'-nucleotidase (XMP) | H2O + Xanthosine 5'-phosphate => Phosphate + Xanthosine | periplasm | 3.1.3.5 | PP_1414 | -
NTD11pp: 5'-nucleotidase (IMP) | H2O + IMP => Inosine + Phosphate | periplasm | 3.1.3.5, 3.1.3.99 | PP_1414 | -
NTD2pp: 5'-nucleotidase (UMP) | H2O + UMP => Phosphate + Uridine | periplasm | 3.1.3.5 | PP_1414 | -
NTD3: 5'-nucleotidase (dCMP) | DCMP + H2O => Deoxycytidine + Phosphate | cytosol | 3.1.3.5, 3.1.3.89 | PP_1620 | -
NTD3pp: 5'-nucleotidase (dCMP) | DCMP + H2O => Deoxycytidine + Phosphate | periplasm | 3.1.3.5, 3.1.3.89 | PP_1414 | -
NTD4: 5'-nucleotidase (CMP) | CMP + H2O => Cytidine + Phosphate | cytosol | 3.1.3.5, 3.1.3.91 | PP_1620 | -
NTD4pp: 5'-nucleotidase (CMP) | CMP + H2O => Cytidine + Phosphate | periplasm | 3.1.3.5, 3.1.3.91 | PP_1414 | -
NTD5pp: 5'-nucleotidase (dTMP) | DTMP + H2O => Phosphate + Thymidine | periplasm | 3.1.3.35, 3.1.3.5, 3.1.3.89 | PP_1414 | -
NTD6: 5'-nucleotidase (dAMP) | DAMP + H2O => Deoxyadenosine + Phosphate | cytosol | 3.1.3.5, 3.1.3.89 | PP_1620 | -
DADA: Deoxyadenosine deaminase | Deoxyadenosine + H2O + H+ => Deoxyinosine + Ammonium | cytosol | 3.5.4.4 | PP_0591 | -
NTD6pp: 5'-nucleotidase (dAMP) | DAMP + H2O => Deoxyadenosine + Phosphate | periplasm | 3.1.3.5, 3.1.3.89 | PP_1414 | -
NTD7: 5'-nucleotidase (AMP) | AMP + H2O => Adenosine + Phosphate | cytosol | 3.1.3.5 | PP_1620 | -
ADA: Adenosine deaminase | Adenosine + H2O + H+ => Inosine + Ammonium | cytosol | 3.5.4.4 | PP_0591 | -
NTD7pp: 5'-nucleotidase (AMP) | AMP + H2O => Adenosine + Phosphate | periplasm | 3.1.3.5 | PP_1414 | -
NTD8: 5'-nucleotidase (dGMP) | DGMP + H2O => Deoxyguanosine + Phosphate | cytosol | 3.1.3.5, 3.1.3.89 | PP_1620 | -
NTD8pp: 5'-nucleotidase (dGMP) | DGMP + H2O => Deoxyguanosine + Phosphate | periplasm | 3.1.3.5, 3.1.3.89 | PP_1414 | -
NTD9pp: 5'-nucleotidase (GMP) | GMP + H2O => Guanosine + Phosphate | periplasm | 3.1.3.5 | PP_1414 | -
OMPDC: Orotidine-5'-phosphate decarboxylase | H+ + Orotidine 5'-phosphate => CO2 + UMP | cytosol | 4.1.1.23 | PP_1815 | -
PACt1: Phenylacetic acid transport via outer membrane porin | Phenylacetic acid [extracellular space] <=> Phenylacetic acid [periplasm] | several | - | PP_3271 | -
PACt3: Phenylacetic acid transport via sodium symport MSF | Sodium [periplasm] + Phenylacetic acid [periplasm] <=> Sodium [cytosol] + Phenylacetic acid [cytosol] | several | - | PP_3272 | -
PACCOAL: Phenylacetate-CoA ligase | ATP + CoA + Phenylacetic acid <=> AMP + Phenylacetyl-CoA + Diphosphate | cytosol | 6.2.1.30 | PP_3279 | -
PHACOAOR: Phenylacetyl-CoA oxygenase/reductase | Hydrogen + O2 + Phenylacetyl-CoA => 1,2-Dihydroxy-1,2-dihydrophenylacetyl-CoA | cytosol | - | PP_3278 and PP_3276 and PP_3277 and PP_3274 and PP_3275 | -
DHPACCOAHIT: 1,2-Dihydroxy-1,2-dihydrophenylacetyl-CoA Hydratase/Isomerase/Ketothiolase complex | 1,2-Dihydroxy-1,2-dihydrophenylacetyl-CoA + CoA + 2 H2O => (3S)-3-Hydroxyadipyl-CoA + Acetyl-CoA + Hydrogen + H+ | cytosol | - | PP_3283 and PP_3270 and PP_3280 | -
HADPCOADH: 3-hydroxyadipyl-CoA dehydrogenase | (3S)-3-Hydroxyadipyl-CoA => Hydrogen + 3-Oxoadipyl-CoA | cytosol | - | PP_3282 and PP_3284 | -
PENTSOtex: Pentasulfonate transport via diffusion  extracellular to periplasm | Pentanesulfonate [extracellular space] <=> Pentanesulfonate [periplasm] | several | - | PP_0234 | -
pentso3abcpp: Pentso3abcpp | ATP [cytosol] + H2O [cytosol] + Pentanesulfonate [periplasm] => ADP [cytosol] + H+ [cytosol] + Pentanesulfonate [cytosol] + Phosphate [cytosol] | several | - | (PP_0233 and PP_0232 and PP_0231) or (PP_0237 and PP_0240 and PP_0239) | -
PHEt2rpp: L-phenylalanine reversible transport via proton symport (periplasm) | H+ [periplasm] + L-Phenylalanine [periplasm] <=> H+ [cytosol] + L-Phenylalanine [cytosol] | several | - | PP_4495 or PP_4492 | -
PHETHPTOX: L-Phenylalanine,tetrahydrobiopterin:oxygen oxidoreductase (4-hydroxylating) Phenylalanine, tyrosine and tryptophan biosynthesis EC:1.14.16.1 | O2 + L-Phenylalanine + Tetrahydrobiopterin => 6,7-Dihydrobiopterin + H2O + L-Tyrosine | cytosol | 1.14.16.1, 1.14.16.4 | PP_4490 | -
DHPR: 6,7-dihydropteridine reductase | 6,7-Dihydrobiopterin + H+ + NADH => NAD+ + Tetrahydrobiopterin | cytosol | 1.5.1.34 | PP_2432 | -
TYRt2rpp: L-tyrosine reversible transport via proton symport (periplasm) | H+ [periplasm] + L-Tyrosine [periplasm] <=> H+ [cytosol] + L-Tyrosine [cytosol] | several | - | PP_4495 or PP_4492 | -
TYRTRS: Tyrosyl-tRNA synthetase | ATP + TRNA(Tyr) + L-Tyrosine => AMP + Diphosphate + L-Tyrosyl-tRNA(Tyr) | cytosol | 6.1.1.1 | PP_0436 | -
PHETRS: Phenylalanyl-tRNA synthetase | ATP + L-Phenylalanine + TRNA(Phe) => AMP + L-Phenylalanyl-tRNA(Phe) + Diphosphate | cytosol | 6.1.1.20 | PP_2469 and PP_2470 | -
PIuabcpp: Phosphate transport via ABC system (uptake, periplasm) | ATP [cytosol] + H2O [cytosol] + Phosphate [periplasm] => ADP [cytosol] + H+ [cytosol] + 2 Phosphate [cytosol] | several | 3.6.3.27 | (PP_5328 and PP_5329 and PP_5326 and PP_5327) or (PP_2657 and PP_2656 and PP_2659 and PP_2658) | -
PPA: Inorganic diphosphatase | H2O + Diphosphate => H+ + 2 Phosphate | cytosol | 3.6.1.1 | PP_0538 | -
PROtex: L-proline transport via diffusion (extracellular to periplasm) | L-Proline [extracellular space] <=> L-Proline [periplasm] | several | - | PP_5250 | -
PROabcpp: L-proline transport via ABC system (periplasm) | ATP [cytosol] + H2O [cytosol] + L-Proline [periplasm] => ADP [cytosol] + H+ [cytosol] + Phosphate [cytosol] + L-Proline [cytosol] | several | - | ((PP_0871 or PP_0869) and PP_0870 and PP_0868) or (PP_1297 and PP_1300 and PP_1298 and PP_1299) or (PP_0295 and PP_0294 and PP_0296) or (PP_2774 and PP_2775) | -
PROt2rpp: L-proline reversible transport via proton symport (periplasm) | H+ [periplasm] + L-Proline [periplasm] => H+ [cytosol] + L-Proline [cytosol] | several | - | PP_2914 or PP_5031 | -
PROt4pp: Na+/Proline-L symporter (periplasm) | Sodium [periplasm] + L-Proline [periplasm] => Sodium [cytosol] + L-Proline [cytosol] | several | - | PP_4946 | -
PTRCabcpp: Putrescine transport via ABC system (periplasm) | ATP [cytosol] + H2O [cytosol] + Putrescine [periplasm] => ADP [cytosol] + H+ [cytosol] + Phosphate [cytosol] + Putrescine [cytosol] | several | 3.6.3.31 | (PP_0413 and PP_0412 and PP_0411 and PP_0414) or (PP_5182 and PP_5179 and PP_5178 and PP_5177) or (PP_5179 and PP_5178 and PP_5177 and PP_5180) | -
QUIDH: Quinate dehydrogenase  pyrroloquinoline quinone | Pyrroloquinoline-quinone + Quinate => 3-Dehydroquinate + Reduced pyrroloquinoline-quinone | cytosol | 1.1.5.8, 1.1.99.25 | PP_3569 | -
QUIN2tex: Quinate transport via diffusion (extracellular to periplasm) | Quinate [extracellular space] <=> Quinate [periplasm] | several | - | PP_3570 | -
R15BPK: Ribose-1,5-bisphosphokinase | ATP + D-Ribose 1,5-bisphosphate => ADP + 5-Phospho-alpha-D-ribose 1-diphosphate | cytosol | 2.7.4.23 | PP_4469 | -
RIBabcpp: D-ribose transport via ABC system (periplasm) | ATP [cytosol] + H2O [cytosol] + D-Ribose [periplasm] => ADP [cytosol] + H+ [cytosol] + Phosphate [cytosol] + D-Ribose [cytosol] | several | 3.6.3.17 | PP_2459 and PP_2455 and PP_2454 and PP_2456 | -
RNADRr | NADH + Oxidized rubredoxin <=> H+ + NAD+ + Reduced rubredoxin | cytosol | 1.18.1.1, 1.18.1.4 | PP_5314 | -
SARCOX: Sarcosine oxidase | H2O + O2 + Sarcosine => Formaldehyde + Glycine + Hydrogen peroxide | cytosol | 1.5.3.1 | PP_0325 and PP_0324 and PP_0326 and PP_0323 | -
SDPDS: Succinyl-diaminopimelate desuccinylase | H2O + N-Succinyl-LL-2,6-diaminoheptanedioate => LL-2,6-Diaminoheptanedioate + Succinate | cytosol | 3.5.1.18 | PP_1525 | -
DAPE: Diaminopimelate epimerase | LL-2,6-Diaminoheptanedioate <=> Meso-2,6-Diaminoheptanedioate | cytosol | 5.1.1.7 | PP_3790 or PP_5228 | -
DAPDC: Diaminopimelate decarboxylase | Meso-2,6-Diaminoheptanedioate + H+ => CO2 + L-Lysine | cytosol | 4.1.1.20 | PP_5227 or PP_2077 | -
SELMETAT: Selenomethionine adenosyltransferase | ATP + H2O + Selenomethionine => Phosphate + Diphosphate + Se-Adenosylselenomethionine | cytosol | 2.5.1.6 | PP_4967 | -
SPMDabcpp: Spermidine transport via ABC system (periplasm) | ATP [cytosol] + H2O [cytosol] + Spermidine [periplasm] => ADP [cytosol] + H+ [cytosol] + Phosphate [cytosol] + Spermidine [cytosol] | several | 3.6.3.31 | PP_0413 and PP_0412 and PP_0411 and PP_0414 | -
SUCCt2_2pp: Succinate transport via proton symport (2 H) (periplasm) | 2 H+ [periplasm] + Succinate [periplasm] => 2 H+ [cytosol] + Succinate [cytosol] | several | - | PP_1188 | -
SULabcpp: Sulfate transport via ABC system (periplasm) | ATP [cytosol] + H2O [cytosol] + Sulfate [periplasm] => ADP [cytosol] + H+ [cytosol] + Phosphate [cytosol] + Sulfate [cytosol] | several | 3.6.3.25 | PP_5171 and PP_5170 and PP_5168 and PP_5169 | -
TAURtex: Taurine transport via diffusion (extracellular to periplasm) | Taurine [extracellular space] <=> Taurine [periplasm] | several | - | PP_0234 | -
TAURabcpp: Taurine transport via ABC system (periplasm) | ATP [cytosol] + H2O [cytosol] + Taurine [periplasm] => ADP [cytosol] + H+ [cytosol] + Phosphate [cytosol] + Taurine [cytosol] | several | 3.6.3.36 | (PP_0237 and PP_0240 and PP_0239) or (PP_0233 and PP_0232 and PP_0231) | -
THRabcpp: L-threonine transport via ABC system (periplasm) | ATP [cytosol] + H2O [cytosol] + L-Threonine [periplasm] => ADP [cytosol] + H+ [cytosol] + Phosphate [cytosol] + L-Threonine [cytosol] | several | - | PP_1138 and PP_1139 and PP_1141 and PP_1137 and PP_1140 | -
TSULabcpp: Thiosulfate transport via ABC system (periplasm) | ATP [cytosol] + H2O [cytosol] + Thiosulfate [periplasm] => ADP [cytosol] + H+ [cytosol] + Phosphate [cytosol] + Thiosulfate [cytosol] | several | 3.6.3.25 | PP_5171 and PP_5170 and PP_5168 and PP_5169 | -
TYRtex: L-tyrosine transport via diffusion (extracellular to periplasm) | L-Tyrosine [extracellular space] <=> L-Tyrosine [periplasm] | several | - | PP_3630 | -
UDCPDP: Undecaprenyl-diphosphatase | H2O + Undecaprenyl diphosphate => H+ + Phosphate + Undecaprenyl phosphate | cytosol | - | PP_2862 | -
UPPDC2: Uroporphyrinogen decarboxylase (uroporphyrinogen I) | 4 H+ + Uroporphyrinogen I => 4 CO2 + Coproporphyrinogen I | cytosol | 4.1.1.37 | PP_5074 | -
UPPN: B-ureidopropionase | N-Carbamoyl-beta-alanine + H2O + 2 H+ => Beta-Alanine + CO2 + Ammonium | cytosol | 3.5.1.6 | PP_0614 | -
VALabcpp: L-valine transport via ABC system (periplasm) | ATP [cytosol] + H2O [cytosol] + L-Valine [periplasm] => ADP [cytosol] + H+ [cytosol] + Phosphate [cytosol] + L-Valine [cytosol] | several | - | (PP_1297 and PP_1300 and PP_1298 and PP_1299) or (PP_1138 and PP_1139 and PP_1141 and PP_1137 and PP_1140) or (PP_4863 and PP_4866 and PP_4867 and PP_4864 and PP_4865) or (PP_1138 and PP_1139 and PP_1141 and PP_1137 and PP_1140) | -
VALTRS: Valyl-tRNA synthetase | ATP + TRNA(Val) + L-Valine => AMP + Diphosphate + L-Valyl-tRNA(Val) | cytosol | 6.1.1.9 | PP_0977 | -
VANLNtex: Vanillin transport via diffusion  extracellular to periplasm | Vanillin [extracellular space] <=> Vanillin [periplasm] | several | - | PP_3739 | -
VANLTtex: Vanillate transport via diffusion  extracellular to periplasm | Vanillate [extracellular space] <=> Vanillate [periplasm] | several | - | PP_3739 | -
CYO1_KT: CYO1 KT | 2 Ferricytochrome c [cytosol] + 2 H+ [cytosol] + Ubiquinol-8 [cytosol] => 2 Ferrocytochrome c [cytosol] + 2 H+ [periplasm] + Ubiquinone-8 [cytosol] | several | - | PP_1319 and PP_1318 and PP_1317 | -
CYO1b | 2 Ferrocytochrome c + 0.5 O2 => 2 Ferricytochrome c + H2O | cytosol | - | (PP_4258 and PP_4255 and PP_4257 and PP_4256) or (PP_0103 and PP_0105 and PP_0104 and PP_0106) or (PP_4251 and PP_4250 and PP_4253 and PP_4252) | -